Retinol metabolism in an organism or community that the file does not name
Subsystem of Mergem of model_cgriseus translated to metanetx (mergem v1.1.0) (natJimenez/eukaryo_methods), a genome-scale metabolic model of an organism or community that the file does not name. It holds 28 reactions and 97 genes.
The model file names no subsystems; reactions are grouped by the subsystem or pathway that their identifiers have in BiGG, VMH, KEGG or MetaCyc, so a group may be only a fragment of its pathway.

1. Palmitoylphosphatidylcholine + 11-cis-Retinol <=> 11-cis-Retinyl palmitate + 2-Acyl-sn-glycero-3-phosphocholine (R08389__mito), EC 2.3.1.135
   Palmitoylphosphatidylcholine + 11-cis-Retinol <-> 2-Acyl-sn-glycero-3-phosphocholine + 11-cis-Retinyl palmitate  (mitochondria)
   Genes: EGV95976_1
   KEGG R08389

2. Phosphatidylcholine + Retinol <=> 2-Acyl-sn-glycero-3-phosphocholine + Retinyl ester (R08387__mito), EC 2.3.1.135
   Phosphatidylcholine + Retinol <-> Retinyl ester + 2-Acyl-sn-glycero-3-phosphocholine  (mitochondria)
   Genes: EGV95976_1
   KEGG R08387

3. 9-cis-Retinal + NAD+ + H2O <=> 9-cis-Retinoic acid + NADH + H+ (R08385__cytop), EC 1.2.1.36
   9-cis-Retinal + NAD+ + H2O <-> 9-cis-Retinoic acid + NADH + H+  (cytoplasmic)
   Genes: EGW04004_1
   KEGG R08385

4. 9-cis-Retinal + Oxygen + H2O <=> 9-cis-Retinoic acid + Hydrogen peroxide (R08384__cytop), EC 1.2.3.1
   Oxygen + 9-cis-Retinal + H2O <-> Hydrogen peroxide + 9-cis-Retinoic acid  (cytoplasmic)
   Genes: EGV92176_1 or EGV99450_1 or EGW11977_1 or EGV99451_1 or EGW09293_1 or EGW11978_1
   KEGG R08384

5. Retinoate + NADPH + H+ + Oxygen <=> all-trans-5,6-Epoxyretinoic acid + NADP+ + H2O (R08391__nucl), EC 1.14.14.1
   H+ + Retinoate + NADPH + Oxygen <-> H2O + all-trans-5,6-Epoxyretinoic acid + NADP+  (nuclear)
   Genes: EGV95494_1 or EGV97799_1 or EGW03088_1 or EGW06422_1 or EGW03894_1 or EGW12122_1 or EGW12818_1 or EGV95175_1 or EGW10542_1 or EGW12121_1 or EGW14815_1 or EGV93386_1 or EGW10678_1 or EGV95491_1 or EGW10677_1 or EGW04814_1 or EGW10675_1 or EGW10545_1 or EGW12817_1 or EGW06425_1 or EGV96296_1 or EGV94226_1 or EGW10541_1 or EGV95492_1 or EGW02827_1 or EGW06426_1 or EGW14145_1 or EGV95172_1 or EGW10674_1 or EGW02098_1 or EGV95895_1 or EGW12471_1 or EGW06420_1 or EGV97337_1 or EGV99309_1 or EGW06424_1 or EGW12472_1 or EGV95493_1 or EGW07350_1 or EGW10540_1 or EGW12120_1 or EGV97335_1 or EGW13565_1 or EGW10673_1 or EGV93515_1 or EGW12186_1 or EGV95894_1 or EGW06423_1 or EGV97526_1 or EGW15275_1 or EGV95173_1 or EGV95893_1 or EGV95174_1 or EGW10676_1 or EGW02097_1 or EGW14144_1 or EGV99122_1 or EGW04815_1 or EGV95496_1 or EGW13195_1 or EGV99123_1 or EGW14816_1 or EGW04178_1
   KEGG R08391

6. Retinoate + [Reduced NADPH---hemoprotein reductase] + Oxygen <=> all-trans-4-Hydroxyretinoic acid + [Oxidized NADPH---hemoprotein reductase] + H2O (R08392__nucl), EC 1.14.14.1
   Retinoate + [Reduced NADPH---hemoprotein reductase] + Oxygen <-> [Oxidized NADPH---hemoprotein reductase] + H2O + all-trans-4-Hydroxyretinoic acid  (nuclear)
   Genes: EGW12122_1 or EGW10545_1 or EGW10673_1 or EGV95893_1 or EGV97526_1 or EGW04815_1 or EGV95496_1 or EGW06425_1 or EGV95172_1 or EGW02097_1 or EGV95174_1 or EGW12186_1 or EGW12818_1 or EGW10540_1 or EGW03088_1 or EGW15275_1 or EGV96296_1 or EGW10675_1 or EGV95492_1 or EGV97335_1 or EGV99309_1 or EGW12471_1 or EGV97799_1 or EGV97337_1 or EGW13565_1 or EGW06420_1 or EGW06426_1 or EGW12120_1 or EGV95494_1 or EGW06422_1 or EGV95175_1 or EGW04178_1 or EGW06424_1 or EGW13195_1 or EGV99122_1 or EGW10541_1 or EGW14145_1 or EGW14144_1 or EGV95894_1 or EGW02098_1 or EGW07350_1 or EGV95491_1 or EGV95895_1 or EGW10677_1 or EGW02827_1 or EGV95493_1 or EGW03894_1 or EGW12121_1 or EGW10542_1 or EGW14815_1 or EGV99123_1 or EGW04814_1 or EGW10674_1 or EGV93515_1 or EGW12817_1 or EGW14816_1 or EGV93386_1 or EGV95173_1 or EGW12472_1 or EGV94226_1 or EGW10676_1 or EGW10678_1 or EGW06423_1
   KEGG R08392

7. Retinoate + [Reduced NADPH---hemoprotein reductase] + Oxygen <=> all-trans-18-Hydroxyretinoic acid + [Oxidized NADPH---hemoprotein reductase] + H2O (R08390__nucl), EC 1.14.14.1
   Retinoate + [Reduced NADPH---hemoprotein reductase] + Oxygen <-> [Oxidized NADPH---hemoprotein reductase] + H2O + all-trans-18-Hydroxyretinoic acid  (nuclear)
   Genes: EGV95894_1 or EGW04814_1 or EGW12121_1 or EGV96296_1 or EGV95172_1 or EGW03894_1 or EGW10545_1 or EGV95493_1 or EGV95173_1 or EGV95893_1 or EGW06426_1 or EGV95895_1 or EGW12471_1 or EGV97335_1 or EGW13565_1 or EGV99122_1 or EGW06423_1 or EGW15275_1 or EGW10678_1 or EGV99309_1 or EGW12817_1 or EGV95491_1 or EGW14815_1 or EGW14145_1 or EGW10674_1 or EGV99123_1 or EGV93386_1 or EGW10542_1 or EGW03088_1 or EGW10677_1 or EGW12186_1 or EGW12120_1 or EGV95496_1 or EGW06420_1 or EGW02827_1 or EGW13195_1 or EGV94226_1 or EGW06425_1 or EGW12122_1 or EGV97526_1 or EGW10676_1 or EGV95174_1 or EGV97799_1 or EGW12818_1 or EGV93515_1 or EGW10541_1 or EGW04815_1 or EGV95492_1 or EGW02098_1 or EGW10540_1 or EGW14144_1 or EGW06424_1 or EGW10673_1 or EGV95494_1 or EGW04178_1 or EGW02097_1 or EGW07350_1 or EGV97337_1 or EGW14816_1 or EGV95175_1 or EGW06422_1 or EGW10675_1 or EGW12472_1
   KEGG R08390

8. Bathorhodopsin <=> Lumirhodopsin (R05041__cytop)
   Bathorhodopsin <-> Lumirhodopsin  (cytoplasmic)
   KEGG R05041

9. Lumirhodopsin <=> Metarhodopsin (R06194__cytop)
   Lumirhodopsin <-> Metarhodopsin  (cytoplasmic)
   KEGG R06194

10. Retinyl ester + H2O <=> 11-cis-Retinol + Fatty acid (R08388__extr), EC 3.1.1.64
   H2O + Retinyl ester <-> 11-cis-Retinol + Fatty acid  (extracellular)
   Genes: I79_000299 or EGV93975_1 or EGW03823_1
   KEGG R08388

11. all-trans-13,14-Dihydroretinol + Acceptor <=> Retinol + Reduced acceptor (R07163__cytop), EC 1.3.99.23
   all-trans-13,14-Dihydroretinol + Acceptor <-> Retinol + Reduced acceptor  (cytoplasmic)
   Genes: EGV93199_1
   KEGG R07163

12. Phosphatidylcholine + Retinol <=> 2-Acyl-sn-glycero-3-phosphocholine + Retinyl ester (R08387__cytop), EC 2.3.1.135
   Phosphatidylcholine + Retinol <-> Retinyl ester + 2-Acyl-sn-glycero-3-phosphocholine  (cytoplasmic)
   Genes: EGV95976_1
   KEGG R08387

13. Acyl-CoA + Retinol <=> CoA + Retinyl ester (R02366__cytop), EC 2.3.1.76
   Acyl-CoA + Retinol <-> Retinyl ester + CoA  (cytoplasmic)
   Genes: EGV92318_1
   KEGG R02366

14. Retinyl ester + H2O <=> 11-cis-Retinol + Fatty acid (R08388__cytop), EC 3.1.1.64
   Retinyl ester + H2O <-> 11-cis-Retinol + Fatty acid  (cytoplasmic)
   Genes: EGV93975_1 or EGW03823_1 or I79_000299
   KEGG R08388

15. Palmitoylphosphatidylcholine + 11-cis-Retinol <=> 11-cis-Retinyl palmitate + 2-Acyl-sn-glycero-3-phosphocholine (R08389__cytop), EC 2.3.1.135
   Palmitoylphosphatidylcholine + 11-cis-Retinol <-> 2-Acyl-sn-glycero-3-phosphocholine + 11-cis-Retinyl palmitate  (cytoplasmic)
   Genes: EGV95976_1
   KEGG R08389

16. Palmitoyl-CoA + 11-cis-Retinol <=> CoA + 11-cis-Retinyl palmitate (R08381__cytop), EC 2.3.1.76
   Palmitoyl-CoA + 11-cis-Retinol <-> CoA + 11-cis-Retinyl palmitate  (cytoplasmic)
   Genes: EGV92318_1
   KEGG R08381

17. Retinol + NAD+ <=> Retinal + NADH + H+ (R02124__cytop), EC 1.1.1.105, 1.1.1.1
   Retinol + NAD+ <-> Retinal + NADH + H+  (cytoplasmic)
   Genes: EGW14413_1 or EGW03289_1 or EGW12483_1 or EGW12486_1 or EGW03288_1 or EGV91949_1 or EGW15111_1 or EGW15117_1 or EGW12439_1 or EGW12484_1
   KEGG R02124

18. Retinal + NAD+ + H2O <=> Retinoate + NADH + H+ (R02123__cytop), EC 1.2.1.36
   Retinal + NAD+ + H2O <-> Retinoate + NADH + H+  (cytoplasmic)
   Genes: EGW04004_1
   KEGG R02123

19. Retinoate + NADPH + H+ + Oxygen <=> all-trans-5,6-Epoxyretinoic acid + NADP+ + H2O (R08391__cytop), EC 1.14.14.1
   NADPH + Oxygen + Retinoate + H+ <-> NADP+ + all-trans-5,6-Epoxyretinoic acid + H2O  (cytoplasmic)
   Genes: EGV95175_1 or EGV93515_1 or EGW06424_1 or EGW06425_1 or EGW10540_1 or EGW10678_1 or EGV95491_1 or EGW02097_1 or EGV95894_1 or EGW12818_1 or EGV99309_1 or EGV95174_1 or EGV95494_1 or EGW14815_1 or EGV95895_1 or EGV97799_1 or EGW12122_1 or EGW12472_1 or EGW10542_1 or EGW10677_1 or EGW04814_1 or EGV95492_1 or EGW03894_1 or EGW03088_1 or EGV95173_1 or EGW12121_1 or EGW02827_1 or EGW10673_1 or EGV95493_1 or EGW04815_1 or EGV95496_1 or EGW06426_1 or EGW02098_1 or EGW12120_1 or EGW06422_1 or EGW07350_1 or EGW13195_1 or EGV97526_1 or EGV99122_1 or EGW12471_1 or EGW06423_1 or EGW15275_1 or EGV96296_1 or EGW04178_1 or EGW10545_1 or EGW10676_1 or EGW14144_1 or EGW14145_1 or EGV94226_1 or EGV95172_1 or EGW13565_1 or EGW10541_1 or EGV93386_1 or EGV97337_1 or EGW10674_1 or EGV97335_1 or EGV95893_1 or EGV99123_1 or EGW12186_1 or EGW12817_1 or EGW14816_1 or EGW06420_1 or EGW10675_1
   KEGG R08391

20. Retinoate + [Reduced NADPH---hemoprotein reductase] + Oxygen <=> all-trans-4-Hydroxyretinoic acid + [Oxidized NADPH---hemoprotein reductase] + H2O (R08392__cytop), EC 1.14.14.1
   Oxygen + Retinoate + [Reduced NADPH---hemoprotein reductase] <-> [Oxidized NADPH---hemoprotein reductase] + H2O + all-trans-4-Hydroxyretinoic acid  (cytoplasmic)
   Genes: EGV95893_1 or EGW03894_1 or EGW10673_1 or EGW10675_1 or EGW12472_1 or EGW13195_1 or EGV95494_1 or EGW02098_1 or EGW10541_1 or EGV97526_1 or EGW10545_1 or EGV99122_1 or EGW04815_1 or EGV95175_1 or EGW12121_1 or EGV95172_1 or EGW06424_1 or EGW12817_1 or EGV97335_1 or EGV95496_1 or EGW04178_1 or EGW06420_1 or EGW10677_1 or EGW12120_1 or EGW10674_1 or EGV93386_1 or EGW06426_1 or EGW12818_1 or EGW12186_1 or EGV95895_1 or EGW02827_1 or EGW04814_1 or EGV95492_1 or EGW14815_1 or EGV97337_1 or EGW10676_1 or EGW12471_1 or EGV95894_1 or EGW14144_1 or EGW14145_1 or EGW02097_1 or EGV95173_1 or EGW14816_1 or EGV99123_1 or EGW10542_1 or EGW06425_1 or EGV93515_1 or EGW12122_1 or EGV95491_1 or EGW06422_1 or EGW03088_1 or EGW13565_1 or EGV96296_1 or EGV97799_1 or EGV99309_1 or EGW07350_1 or EGW06423_1 or EGW10678_1 or EGV94226_1 or EGV95174_1 or EGW10540_1 or EGW15275_1 or EGV95493_1
   KEGG R08392

21. Retinoate + [Reduced NADPH---hemoprotein reductase] + Oxygen <=> all-trans-18-Hydroxyretinoic acid + [Oxidized NADPH---hemoprotein reductase] + H2O (R08390__cytop), EC 1.14.14.1
   Oxygen + Retinoate + [Reduced NADPH---hemoprotein reductase] <-> [Oxidized NADPH---hemoprotein reductase] + H2O + all-trans-18-Hydroxyretinoic acid  (cytoplasmic)
   Genes: EGW06426_1 or EGV95895_1 or EGW15275_1 or EGW10542_1 or EGW10673_1 or EGV95175_1 or EGV93386_1 or EGV94226_1 or EGW10541_1 or EGW06422_1 or EGW14816_1 or EGV95493_1 or EGV95174_1 or EGV97799_1 or EGW04815_1 or EGW12818_1 or EGV95492_1 or EGW13565_1 or EGW10676_1 or EGW10677_1 or EGW04178_1 or EGV99309_1 or EGW07350_1 or EGV95173_1 or EGW06425_1 or EGV95491_1 or EGW10678_1 or EGW12122_1 or EGV97337_1 or EGW02827_1 or EGW04814_1 or EGW12471_1 or EGW10674_1 or EGW14145_1 or EGW03088_1 or EGV97335_1 or EGW02098_1 or EGW10540_1 or EGW06424_1 or EGV95494_1 or EGW13195_1 or EGW12120_1 or EGV95893_1 or EGW14815_1 or EGV95496_1 or EGV96296_1 or EGV97526_1 or EGW12817_1 or EGW14144_1 or EGV95172_1 or EGV99123_1 or EGW12186_1 or EGV95894_1 or EGW02097_1 or EGW06420_1 or EGV99122_1 or EGW10675_1 or EGV93515_1 or EGW12121_1 or EGW10545_1 or EGW12472_1 or EGW03894_1 or EGW06423_1
   KEGG R08390

22. Retinoate + UDP-glucuronate <=> all-trans-Retinoyl-beta-glucuronide + UDP (R02902__cytop), EC 2.4.1.17
   UDP-glucuronate + Retinoate <-> UDP + all-trans-Retinoyl-beta-glucuronide  (cytoplasmic)
   Genes: EGW05452_1 or EGW00191_1 or EGW06540_1 or EGW12010_1 or EGW13602_1 or EGW05453_1 or EGV91482_1 or EGW05451_1 or EGW05318_1 or EGW12012_1 or EGW12011_1
   KEGG R02902

23. Retinal + Oxygen + H2O <=> Retinoate + Hydrogen peroxide (R02125__cytop), EC 1.2.3.1
   Oxygen + Retinal + H2O <-> Retinoate + Hydrogen peroxide  (cytoplasmic)
   Genes: EGW11977_1 or EGV99451_1 or EGV99450_1 or EGW09293_1 or EGW11978_1 or EGV92176_1
   KEGG R02125

24. Palmitoyl-CoA + Retinol <=> CoA + Retinyl palmitate (R02367__cytop), EC 2.3.1.76
   Palmitoyl-CoA + Retinol <-> Retinyl palmitate + CoA  (cytoplasmic)
   Genes: EGV92318_1
   KEGG R02367

25. Retinoate + UDP-glucuronate <=> all-trans-Retinoyl-beta-glucuronide + UDP (R02902__extr), EC 2.4.1.17
   UDP-glucuronate + Retinoate <-> UDP + all-trans-Retinoyl-beta-glucuronide  (extracellular)
   Genes: EGW12011_1 or EGW12010_1 or EGW05452_1 or EGW06540_1 or EGW05451_1 or EGW05453_1 or EGW13602_1 or EGV91482_1 or EGW00191_1 or EGW12012_1 or EGW05318_1
   KEGG R02902

26. Retinol + NAD+ <=> Retinal + NADH + H+ (R02124__extr), EC 1.1.1.1
   Retinol + NAD+ <-> Retinal + NADH + H+  (extracellular)
   Genes: EGV91949_1 or EGW12439_1 or EGW15117_1 or EGW03288_1 or EGW15111_1 or EGW03289_1 or EGW14413_1
   KEGG R02124

27. all-trans-13,14-Dihydroretinol + Acceptor <=> Retinol + Reduced acceptor (R07163__mito), EC 1.3.99.23
   all-trans-13,14-Dihydroretinol + Acceptor <-> Reduced acceptor + Retinol  (mitochondria)
   Genes: EGV93199_1
   KEGG R07163

28. Retinol + NAD+ <=> Retinal + NADH + H+ (R02124__mito), EC 1.1.1.105
   NAD+ + Retinol <-> H+ + Retinal + NADH  (mitochondria)
   Genes: EGW12486_1 or EGW12484_1 or EGW12483_1
   KEGG R02124

Genes: EGV95175_1, EGV93515_1, EGW06424_1, EGW06425_1, EGW10540_1, EGW10678_1, EGV95491_1, EGW02097_1, EGV95894_1, EGW12818_1, EGV99309_1, EGV95174_1, EGV95494_1, EGW14815_1, EGV95895_1, EGV97799_1, EGW12122_1, EGW12472_1, EGW10542_1, EGW10677_1, EGW04814_1, EGV95492_1, EGW03894_1, EGW03088_1, EGV95173_1, EGW12121_1, EGW02827_1, EGW10673_1, EGV95493_1, EGW04815_1, EGV95496_1, EGW06426_1, EGW02098_1, EGW12120_1, EGW06422_1, EGW07350_1, EGW13195_1, EGV97526_1, EGV99122_1, EGW12471_1, EGW06423_1, EGW15275_1, EGV96296_1, EGW04178_1, EGW10545_1, EGW10676_1, EGW14144_1, EGW14145_1, EGV94226_1, EGV95172_1, EGW13565_1, EGW10541_1, EGV93386_1, EGV97337_1, EGW10674_1, EGV97335_1, EGV95893_1, EGV99123_1, EGW12186_1, EGW12817_1, EGW14816_1, EGW06420_1, EGW10675_1, EGV95976_1, EGW04004_1, EGV92176_1, EGV99450_1, EGW11977_1, EGV99451_1, EGW09293_1, EGW11978_1, EGW05452_1, EGW00191_1, EGW06540_1, EGW12010_1, EGW13602_1, EGW05453_1, EGV91482_1, EGW05451_1, EGW05318_1, EGW12012_1, EGW12011_1, EGV92318_1, EGW14413_1, EGW03289_1, EGW12483_1, EGW12486_1, EGW03288_1, EGV91949_1, EGW15111_1, EGW15117_1, EGW12439_1, EGW12484_1, I79_000299, EGV93975_1, EGW03823_1, EGV93199_1